Exchange and demand reactions in an organism or community that the file does not name
Subsystem of HOT1A3_5OrMore_gapfill_model_SEED_model (wosnat/HOT1A3-model), a genome-scale metabolic model of an organism or community that the file does not name. It holds 57 reactions.

Boundary reactions, extracellular_0, both ways: H2O; Mg; fe3; O2; Methanol; CO2; Enterobactin; Fe-enterochlin; Glycine; H+; Spermidine; L-Glutamine; Putrescine; L-Threonine; S-Adenosyl-L-methionine; L-Glutamate; L-Proline; Folate; Pyridoxal; Riboflavin; L-Histidine; L-Aspartate; L-Tyrosine; Cbl; L-Arginine; BIOT; L-Alanine; PAN; Thiamin; L-Isoleucine; L-Phenylalanine; L-Cysteine; L-Lysine; L-Methionine; Niacin; L-Serine; L-Leucine; L-Tryptophan; L-Asparagine; Heme; L-Valine; Acetate; D-Glucose; Sulfate; Pyruvate; Ca2+; Zn2+; Co2+; D-glucose-6-phosphate; Phosphate; Cu2+; Cl-; K+; Mn2+; NH3.

Boundary reactions, cytosol_0, both ways: S-Adenosyl-4-methylthio-2-oxobutanoate; Biomass.